Path2Models BMID000000140843: Glycine, serine and threonine metabolism
Organism: Staphylococcus aureus (strain JH1)
26 reactions and 31 genes.
The model assigns no subsystems; reactions are grouped by the KEGG pathway of their KEGG reaction, so a group may be only a fragment of its pathway. Arrows are two-way because the pipeline did not curate directions.

1. ATP:L-aspartate 4-phosphotransferase, EC 2.7.2.4
   ATP + L-aspartate(1-) <-> 4-phosphonato-L-aspartic acid(2-) + ADP  (intracellular)
   Genes: SaurJH1_1415 or SaurJH1_1483

2. L-Aspartate-4-semialdehyde:NADP+ oxidoreductase (phosphorylating), EC 1.2.1.11
   H(+) + 4-phosphonato-L-aspartic acid(2-) + NADPH <-> L-aspartate 4-semialdehyde + NADP(+) + phosphate  (intracellular)
   Genes: SaurJH1_1484

3. L-Homoserine:NAD+ oxidoreductase, EC 1.1.1.3
   H(+) + NADH(2-) + L-aspartate 4-semialdehyde <-> L-homoserine zwitterion + NAD(+)  (intracellular)
   Genes: SaurJH1_1416

4. ATP:L-homoserine O-phosphotransferase, EC 2.7.1.39
   H(+) + O-phosphonato-L-homoserine(2-) + ADP <-> ATP + L-homoserine zwitterion  (intracellular)
   Genes: SaurJH1_1418

5. L-homoserine:NADP+ oxidoreductase, EC 1.1.1.3
   H(+) + L-aspartate 4-semialdehyde + NADPH <-> L-homoserine zwitterion + NADP(+)  (intracellular)
   Genes: SaurJH1_1416

6. p-Cumic alcohol:NADP+ oxidoreductase, EC 1.2.1.8
   H2O + betaine aldehyde + NADP(+) <-> 2 H(+) + betaine + NADPH  (intracellular)
   Genes: SaurJH1_2689

7. p-cumic alcohol:NAD+ oxidoreductase, EC 1.2.1.3, 1.2.1.8
   H2O + betaine aldehyde + NAD(+) <-> 2 H(+) + NADH(2-) + betaine  (intracellular)
   Genes: SaurJH1_2689

8. Trimethylaminoacetate:L-homosysteine S-methyltransferase, EC 2.1.1.5
   homocysteine zwitterion + betaine <-> N,N-dimethylglycine zwitterion + L-methionine zwitterion  (intracellular)
   Genes: SaurJH1_0414 or SaurJH1_0415

9. 3-Phospho-D-glycerate:NAD+ 2-oxidoreductase, EC 1.1.1.95
   H(+) + NADH(2-) + 3-phospho-hydroxypyruvate <-> 3-phospho-D-glycerate + NAD(+)  (intracellular)
   Genes: SaurJH1_1814

10. 2-Phospho-D-glycerate 2,3-phosphomutase, EC 5.4.2.1, 5.4.2.4
   3-phospho-D-glycerate <-> 2-phospho-D-glycerate  (intracellular)
   Genes: SaurJH1_0435 or SaurJH1_0816 or SaurJH1_0841 or SaurJH1_2490

11. ATP:(R)-glycerate 3-phosphotransferase, EC 2.7.1.31
   H(+) + 3-phospho-D-glycerate + ADP <-> D-glycerate + ATP  (intracellular)
   Genes: SaurJH1_0783 or SaurJH1_2507

12. dihydrolipoylprotein:NAD+ oxidoreductase, EC 1.8.1.4
   H(+) + NADH(2-) + lipoylprotein <-> dihydrolipoylprotein + NAD(+)  (intracellular)
   Genes: SaurJH1_1178 or SaurJH1_1610

13. S-aminomethyldihydrolipoylprotein:(6S)-tetrahydrofolate aminomethyltransferase (ammonia-forming), EC 2.1.2.10
   NH4(+) + dihydrolipoylprotein + (6R)-5,10-methylenetetrahydrofolate <-> (6S)-5,6,7,8-tetrahydrofolate + S(8)-aminomethyldihydrolipoylprotein  (intracellular)
   Genes: SaurJH1_1628 or SaurJH1_2187

14. glycine:lipoylprotein oxidoreductase (decarboxylating and acceptor-aminomethylating), EC 1.4.4.2
   CO(2) + S(8)-aminomethyldihydrolipoylprotein <-> glycine + lipoylprotein  (intracellular)
   Genes: SaurJH1_1626 or SaurJH1_1627

15. L-Allothreonine acetaldehyde-lyase, EC 4.1.2.48, 4.1.2.49, 4.1.2.5
   glycine + acetaldehyde <-> L-allothreonine zwitterion  (intracellular)
   Genes: SaurJH1_1404

16. 5,10-Methylenetetrahydrofolate:glycine hydroxymethyltransferase, EC 2.1.2.1
   (6R)-5,10-methylenetetrahydrofolate + H2O + glycine <-> L-serine + (6S)-5,6,7,8-tetrahydrofolate  (intracellular)
   Genes: SaurJH1_2187 or SaurJH1_1628

17. L-serine ammonia-lyase, EC 4.2.1.13, 4.3.1.15, 4.3.1.17, 4.3.1.19
   NH4(+) + pyruvate <-> L-serine  (intracellular)
   Genes: SaurJH1_2606 or SaurJH1_2607 or SaurJH1_1527 or SaurJH1_2135

18. L-serine hydro-lyase [adding 1-C-(indol-3-yl)glycerol 3-phosphate; L-tryptophan and glyceraldehyde-3-phosphate-forming], EC 4.2.1.20
   H2O + D-glyceraldehyde 3-phosphate + L-tryptophan zwitterion <-> L-serine + (1S,2R)-1-C-(indol-3-yl)glycerol 3-phosphate(2-)  (intracellular)
   Genes: SaurJH1_1462 or SaurJH1_1463

19. L-Serine:glyoxylate aminotransferase, EC 2.6.1.45
   L-serine + glyoxylate <-> glycine + 3-hydroxypyruvate  (intracellular)
   Genes: SaurJH1_2187

20. L-threonine acetaldehyde-lyase (glycine-forming), EC 4.1.2.48, 4.1.2.5
   glycine + acetaldehyde <-> L-threonine zwitterion  (intracellular)
   Genes: SaurJH1_1404

21. L-threonine ammonia-lyase (2-oxobutanoate-forming), EC 4.3.1.19
   NH4(+) + 2-oxobutanoate <-> L-threonine zwitterion  (intracellular)
   Genes: SaurJH1_1527 or SaurJH1_2135

22. O-phospho-L-homoserine phosphate-lyase (adding water;L-threonine-forming), EC 4.2.3.1, 4.2.99.2
   O-phosphonato-L-homoserine(2-) + H2O <-> L-threonine zwitterion + phosphate  (intracellular)
   Genes: SaurJH1_1417

23. Acetyl-CoA:glycine C-acetyltransferase, EC 2.3.1.29, 2.3.1.37
   H(+) + CoA + L-2-amino-3-oxobutanoate <-> acetyl-CoA(4-) + glycine  (intracellular)
   Genes: SaurJH1_0587

24. R08557, EC 1.1.1.-, 1.1.1.1, 1.1.99.1
   H(+) + NADH(2-) + betaine aldehyde <-> NAD(+) + choline  (intracellular)
   Genes: SaurJH1_2688

25. choline:acceptor 1-oxidoreductase, EC 1.1.99.1
   choline + an oxidized electron acceptor <-> AH2 + betaine aldehyde  (intracellular)
   Genes: SaurJH1_2688

26. R08558, EC 1.1.1.-, 1.1.1.1
   H(+) + betaine aldehyde + NADPH <-> NADP(+) + choline  (intracellular)
   Genes: SaurJH1_2688